AGORA2 Helicobacter pylori NQ4044: Methane metabolism
Organism: Helicobacter pylori NQ4044
3 reactions and 2 genes.
Reactions are grouped by the subsystem they have in other AGORA2 strains.

1. alpha,beta-Dihydroxyethyl-TPP:formaldehyde glycolaldehydetransferase (FALDGAT)
   alpha,beta-Dihydroxyethyl-ThDP + formaldehyde <=> glycerone + H+ + Thiamine diphosphate  (cytoplasm)
   Genes: WP_001874922.1

2. D-Xylulose-5-phosphate:formaldehyde glycolaldehydetransferase (X5PGAT)
   formaldehyde + D-xylulose 5-phosphate(2-) <=> glycerone + Glyceraldehyde 3-phosphate  (cytoplasm)
   Genes: WP_001874922.1

3. 5,10-Methylenetetrahydromethanopterin: NADP+ Oxidoreductase (MTHMOR)
   5,10-Methylenetetrahydromethanopterin + NADP+ <=> 5,10-Methenyl-5,6,7,8-tetrahydromethanopterin + NADPH  (cytoplasm)
   Genes: WP_001169340.1

Genes: WP_001874922.1, WP_001169340.1